Fructose and mannose metabolism in Meiothermus silvanus (strain ATCC 700542 / DSM 9946 / VI-R2)
Subsystem of Path2Models BMID000000141129, a genome-scale metabolic model of Meiothermus silvanus (strain ATCC 700542 / DSM 9946 / VI-R2). It holds 19 reactions and 25 genes.
The model assigns no subsystems; reactions are grouped by the KEGG pathway of their KEGG reaction, so a group may be only a fragment of its pathway. Arrows are two-way because the pipeline did not curate directions.

1. D-fructose-1,6-bisphosphate D-glyceraldehyde-3-phosphate-lyase (glycerone-phosphate-forming) (MNXR2184_i), EC 4.1.2.13
   D-fructofuranose 1,6-bisphosphate(4-) <=> D-glyceraldehyde 3-phosphate + glycerone phosphate  (intracellular)
   Genes: Mesil_0759 or Mesil_3250 or MetaCyc_GJ9Q_775_MONOMER
   KEGG R01068, R01070

2. D-glyceraldehyde-3-phosphate aldose-ketose-isomerase (MNXR5115_i), EC 5.3.1.1
   glycerone phosphate <=> D-glyceraldehyde 3-phosphate  (intracellular)
   Genes: Mesil_2060 or MetaCyc_GJ9Q_2098_MONOMER
   KEGG R01015

3. D-Fructose 1-phosphate D-glyceraldehyde-3-phosphate-lyase (MNXR2185_i), EC 4.1.2.13
   D-glyceraldehyde + glycerone phosphate <=> D-fructofuranose 1-phosphate(2-)  (intracellular)
   Genes: Mesil_0759 or Mesil_3250 or MetaCyc_GJ9Q_775_MONOMER
   KEGG R02568

4. L-Fuculose-1-phosphate lactaldehyde-lyase (MNXR2194_i), EC 4.1.2.17
   (S)-lactaldehyde + glycerone phosphate <=> L-fuculose 1-phosphate(2-)  (intracellular)
   Genes: Mesil_0823
   KEGG R02262

5. ATP:L-fuculose 1-phosphotransferase (MNXR2193_i), EC 2.7.1.51
   H(+) + L-fuculose 1-phosphate(2-) + ADP <=> L-fuculose + ATP  (intracellular)
   Genes: MetaCyc_GJ9Q_3101_MONOMER
   KEGG R03241

6. L-fucose aldose-ketose-isomerase (MNXR2192_i), EC 5.3.1.25, 5.3.1.3
   L-fuculose <=> L-fucose  (intracellular)
   Genes: MetaCyc_GJ9Q_1036_MONOMER
   KEGG R03163

7. L-Rhamnulose-1-phosphate lactaldehyde-lyase (MNXR4634_i), EC 4.1.2.19
   (S)-lactaldehyde + glycerone phosphate <=> L-rhamnulose 1-phosphate(2-)  (intracellular)
   Genes: MetaCyc_GJ9Q_2904_MONOMER
   KEGG R02263

8. ATP:L-rhamnulose 1-phosphotransferase (MNXR4631_i), EC 2.7.1.5
   H(+) + L-rhamnulose 1-phosphate(2-) + ADP <=> L-rhamnulose + ATP  (intracellular)
   Genes: Mesil_2858 or MetaCyc_GJ9Q_2905_MONOMER
   KEGG R03014

9. L-Rhamnose ketol-isomerase (MNXR4630_i), EC 5.3.1.14
   L-rhamnulose <=> L-rhamnopyranose  (intracellular)
   Genes: MetaCyc_GJ9Q_2903_MONOMER
   KEGG R02437

10. R02438 (MNXR15054_i)
   L-rhamnofuranose <=> L-rhamnopyranose  (intracellular)
   KEGG R02438

11. ATP:D-fructose-6-phosphate 1-phosphotransferase (MNXR39694_i), EC 2.7.1.11
   H(+) + D-fructofuranose 1,6-bisphosphate(4-) + ADP <=> ATP + beta-D-fructofuranose 6-phosphate(2-)  (intracellular)
   Genes: Mesil_0169 or Mesil_3101 or Mesil_2164 or Mesil_3256 or MetaCyc_GJ9Q_171_MONOMER or MetaCyc_GJ9Q_3152_MONOMER
   KEGG R00756, R04779

12. D-Fructose-1,6-bisphosphate 1-phosphohydrolase (MNXR39683_i), EC 3.1.3.11
   H2O + D-fructofuranose 1,6-bisphosphate(4-) <=> beta-D-fructofuranose 6-phosphate(2-) + phosphate  (intracellular)
   Genes: Mesil_2164 or Mesil_3256 or Mesil_0169 or Mesil_3101 or MetaCyc_GJ9Q_2203_MONOMER
   KEGG R00762, R04780

13. ATP:D-fructose 6-phosphotransferase (MNXR35952_i), EC 2.7.1.1, 2.7.1.4
   H(+) + ADP + beta-D-fructofuranose 6-phosphate(2-) <=> beta-D-fructofuranose + ATP  (intracellular)
   Genes: Mesil_1102
   KEGG R00760, R00867

14. alpha-D-Glucose aldose-ketose-isomerase (MNXR59201_i), EC 5.3.1.5
   alpha-D-glucose <=> beta-D-fructofuranose  (intracellular)
   Genes: Mesil_0695
   KEGG R00878

15. D-mannose-6-phosphate aldose-ketose-isomerase (MNXR35641_i), EC 5.3.1.8
   beta-D-fructofuranose 6-phosphate(2-) <=> D-mannopyranose 6-phosphate(2-)  (intracellular)
   Genes: Mesil_0920 or MetaCyc_GJ9Q_2802_MONOMER or MetaCyc_GJ9Q_938_MONOMER
   KEGG R00772, R01819

16. D-mannose 6-phosphate 1,6-phosphomutase (MNXR4351_i), EC 5.4.2.8
   alpha-D-mannose 1-phosphate(2-) <=> D-mannopyranose 6-phosphate(2-)  (intracellular)
   Genes: MetaCyc_GJ9Q_2264_MONOMER
   KEGG R01818

17. diphosphate:D-fructose-6-phosphate 1-phosphotransferase (MNXR39690_i), EC 2.7.1.90
   H(+) + D-fructofuranose 1,6-bisphosphate(4-) + phosphate <=> diphosphate(3-) + beta-D-fructofuranose 6-phosphate(2-)  (intracellular)
   Genes: Mesil_0169 or Mesil_2164 or Mesil_3101 or Mesil_3256
   KEGG R00764, R02073

18. GTP:alpha-D-mannose-1-phosphate guanylyltransferase (MNXR3412_i), EC 2.7.7.13
   H(+) + GTP + alpha-D-mannose 1-phosphate(2-) <=> diphosphate(3-) + GDP-alpha-D-mannose  (intracellular)
   Genes: MetaCyc_GJ9Q_2802_MONOMER
   KEGG R00885

19. GDP:D-mannose-1-phosphate guanylyltransferase (MNXR55693_i), EC 2.7.7.22
   H(+) + GDP-alpha-D-mannose + phosphate <=> H(+) + GDP(2-) + alpha-D-mannose 1-phosphate(2-)  (intracellular)
   Genes: MetaCyc_GJ9Q_2802_MONOMER
   KEGG R00883